Pathway: Metabolic pathways - Yoonia vestfoldensis (part 7 of 9)
KEGG pathway lvs01100
Organism: Yoonia vestfoldensis (Prokaryotes > Bacteria > Alphaproteobacteria > Yoonia)
Genes are placed on KEGG's reference pathway by orthology. The organism may not use every step.

Further reactions:
  Sulfoacetaldehyde <=> Acetyl phosphate. Sulfoacetaldehyde + Orthophosphate <=> Acetyl phosphate + Sulfite (R05651, EC 2.3.3.15). Catalysed by sulfoacetaldehyde acetyltransferase: xsc (LOKVESSMR4R_02319).
  Taurine <=> Sulfoacetaldehyde. Taurine + Pyruvate <=> Sulfoacetaldehyde + L-Alanine (R05652, EC 2.6.1.77). Catalysed by taurine-pyruvate aminotransferase: tpa (LOKVESSMR4R_02315).
  Mercaptopyruvate <=> L-Cysteine. L-Cysteine + 2-Oxoglutarate <=> Mercaptopyruvate + Glutamate (R00896, EC 2.6.1.1). Catalysed by aspartate aminotransferase: LOKVESSMR4R_02096; aspartate aminotransferase: tyrB.
  Phosphoenolpyruvate <=> Pyruvate. Nucleoside triphosphate + Pyruvate <=> NDP + Phosphoenolpyruvate (R02320, EC 2.7.1.40). Catalysed by pyruvate kinase: ttuE.
  Oxaloacetate <=> L-Aspartate. L-Aspartate + H2O + Oxygen <=> Oxaloacetate + Ammonia + Hydrogen peroxide (R00357, EC 1.4.3.16). Catalysed by L-aspartate oxidase: nadB.
  Glycine + Glyoxylate <=> D-erythro-3-Hydroxyaspartate. D-erythro-3-Hydroxyaspartate <=> Glycine + Glyoxylate (R09718, EC 4.1.3.41). Catalysed by 3-hydroxy-D-aspartate aldolase: dhaa (LOKVESSMR4R_00359), dhaa (LOKVESSMR4R_02474), dhaa (LOKVESSMR4R_03892).
  D-erythro-3-Hydroxyaspartate <=> Iminoaspartate. D-erythro-3-Hydroxyaspartate <=> Iminoaspartate + H2O (R13464, EC 4.2.1.184). Catalysed by (3S)-3-hydroxy-D-aspartate dehydratase: psdht (LOKVESSMR4R_00360), psdht (LOKVESSMR4R_02475), psdht (LOKVESSMR4R_03893).
  Glyoxylate <=> Glycolate. Glycolate + NAD+ <=> Glyoxylate + NADH + H+ (R00717, EC 1.1.1.26). Catalysed by glyoxylate reductase: LOKVESSMR4R_02749.
  2-Oxoglutarate <=> Succinyl-CoA. 2-Oxoglutarate + CoA + NAD+ <=> Succinyl-CoA + CO2 + NADH + H+ (R08549, EC 1.2.1.105). Catalysed by 2-oxoglutarate dehydrogenase E1 component: sucA; dihydrolipoyl dehydrogenase: lpd, lpd3; 2-oxoglutarate dehydrogenase E2 component (dihydrolipoamide succinyltransferase): sucB.
  D-Glutamate <=> D-Glutamine. D-Glutamine + H2O <=> D-Glutamate + Ammonia (R01579, EC 3.5.1.2). Catalysed by phosphoribosylformylglycinamidine synthase subunit PurQ / glutaminase: purQ.
  Succinate semialdehyde <=> 2,4-Dihydroxyhept-2-enedioate. Succinate semialdehyde + Pyruvate <=> 2,4-Dihydroxyhept-2-enedioate (R01647, EC 4.1.2.52). Catalysed by 4-hydroxy-2-oxoheptanedioate aldolase: hpcH (LOKVESSMR4R_01303).
  2-Hydroxy-6-oxoocta-2,4,7-trienoate <=> 3-Vinylcatechol. 3-Vinylcatechol + Oxygen <=> 2-Hydroxy-6-oxoocta-2,4,7-trienoate (R05404, EC 1.13.11.2). Catalysed by catechol 2,3-dioxygenase: catE.
  2-Methylpropanoyl-CoA <=> 2-Methylprop-2-enoyl-CoA. 2-Methylpropanoyl-CoA + Acceptor <=> 2-Methylprop-2-enoyl-CoA + Reduced acceptor (R02661, EC 1.3.8.7). Catalysed by acyl-CoA dehydrogenase: LOKVESSMR4R_02016, acrC.
  2-Methylprop-2-enoyl-CoA <=> (S)-3-Hydroxyisobutyryl-CoA. 2-Methylprop-2-enoyl-CoA + H2O <=> (S)-3-Hydroxyisobutyryl-CoA (R04224, EC 4.2.1.17). Catalysed by 3-hydroxyacyl-CoA dehydrogenase / enoyl-CoA hydratase / 3-hydroxybutyryl-CoA epimerase: fadJ.
  (S)-3-Hydroxyisobutyrate <=> (S)-Methylmalonate semialdehyde. (S)-3-Hydroxyisobutyrate + NAD+ <=> (S)-Methylmalonate semialdehyde + NADH + H+ (R05066, EC 1.1.1.31). Catalysed by 3-hydroxyisobutyrate dehydrogenase: mmsB (LOKVESSMR4R_01213), mmsB (LOKVESSMR4R_02295), garR (LOKVESSMR4R_02987).
  (S)-Methylmalonate semialdehyde <=> Propanoyl-CoA. (S)-Methylmalonate semialdehyde + CoA + NAD+ <=> Propanoyl-CoA + CO2 + NADH + H+ (R00935, EC 1.2.1.27). Catalysed by malonate-semialdehyde dehydrogenase (acetylating) / methylmalonate-semialdehyde dehydrogenase: bauC.
  (S)-Methylmalonate semialdehyde <=> Methylmalonate. (S)-Methylmalonate semialdehyde + NAD+ + H2O <=> Methylmalonate + NADH + H+ (R03869, EC 1.2.1.3). Catalysed by aldehyde dehydrogenase (NAD+): aldA, puuC, ald.
  D-Phenylalanine <=> Phenylpyruvate. D-Phenylalanine + H2O + Quinone <=> Phenylpyruvate + Ammonia + Hydroquinone (R01374, EC 1.4.5.1). Catalysed by D-amino-acid dehydrogenase: dadA (LOKVESSMR4R_02476), dadA (LOKVESSMR4R_03281), dadA1 (LOKVESSMR4R_03895).
  D-Phenylalanine <=> Phenylpyruvate. D-Phenylalanine + 2-Oxoglutarate <=> Phenylpyruvate + D-Glutamate (R01582, EC 2.6.1.21). Catalysed by D-alanine transaminase: dat.
  2-Phenylacetamide <=> Phenylacetic acid. 2-Phenylacetamide + H2O <=> Phenylacetic acid + Ammonia (R02540, EC 3.5.1.4). Catalysed by amidase: amiD (LOKVESSMR4R_01941).
  3-Fumarylpyruvate <=> Fumarate + Pyruvate. 3-Fumarylpyruvate + H2O <=> Fumarate + Pyruvate (R01085, EC 3.7.1.20). Catalysed by fumarylpyruvate hydrolase: nagK (LOKVESSMR4R_01927).
  L-Phenylalanine <=> 2-Phenylacetamide. L-Phenylalanine + Oxygen <=> 2-Phenylacetamide + CO2 (R00698, EC 1.11.1.21). Catalysed by catalase-peroxidase: katG (LOKVESSMR4R_02822).
  Mandelonitrile <=> Prunasin. Prunasin + H2O <=> Mandelonitrile + D-Glucose (R02558, EC 3.2.1.21). Catalysed by beta-glucosidase: bglA (LOKVESSMR4R_01296).
  Prunasin <=> Amygdalin. Prunasin + D-Glucose <=> Amygdalin + H2O (R02985, EC 3.2.1.21). Catalysed by beta-glucosidase: bglA.
  Quercetin <=> Isoquercitrin. Isoquercitrin + H2O <=> Quercetin + beta-D-Glucose (R13065, EC 3.2.1.21). Catalysed by beta-glucosidase: bglA.
  4-Coumaryl alcohol <=> p-Hydroxyphenyl lignin (R04007, EC 1.11.1.21). Catalysed by catalase-peroxidase: katG.
  Coniferyl alcohol <=> Guaiacyl lignin (R02596, EC 1.11.1.21). Catalysed by catalase-peroxidase: katG.
  Sinapyl alcohol <=> Syringyl lignin (R03919, EC 1.11.1.21). Catalysed by catalase-peroxidase: katG.
  Itaconate <=> Itaconyl-CoA. ATP + Itaconate + CoA <=> ADP + Orthophosphate + Itaconyl-CoA (R02404, EC 6.2.1.5). Catalysed by succinyl-CoA synthetase alpha subunit: sucD; succinyl-CoA synthetase beta subunit: sucC.
  2-Deoxy-5-keto-D-gluconic acid 6-phosphate <=> 2-Deoxy-5-keto-D-gluconic acid. 2-Deoxy-5-keto-D-gluconic acid + ATP <=> 2-Deoxy-5-keto-D-gluconic acid 6-phosphate + ADP (R05661, EC 2.7.1.92). Catalysed by 5-dehydro-2-deoxygluconokinase: iolC (LOKVESSMR4R_00617).
  GTP <=> GMP. GTP + H2O <=> GMP + Diphosphate (R00426, EC 3.6.1.9). Catalysed by nucleoside triphosphate diphosphatase: mazG.
  GTP <=> Guanosine 3'-diphosphate 5'-triphosphate. ATP + GTP <=> AMP + Guanosine 3'-diphosphate 5'-triphosphate (R00429, EC 2.7.6.5). Catalysed by GTP diphosphokinase / guanosine-3',5'-bis(diphosphate) 3'-diphosphatase: rsh (LOKVESSMR4R_00190).
  Guanosine 3'-diphosphate 5'-triphosphate <=> Guanosine 3',5'-bis(diphosphate). Guanosine 3'-diphosphate 5'-triphosphate + H2O <=> Guanosine 3',5'-bis(diphosphate) + Orthophosphate (R03409, EC 3.6.1.11, 3.6.1.40). Catalysed by exopolyphosphatase / guanosine-5'-triphosphate,3'-diphosphate pyrophosphatase: gppA (LOKVESSMR4R_01307), gppA (LOKVESSMR4R_02123).
  Guanosine 3',5'-bis(diphosphate) <=> GDP. Guanosine 3',5'-bis(diphosphate) + H2O <=> GDP + Diphosphate (R00336, EC 3.1.7.2). Catalysed by GTP diphosphokinase / guanosine-3',5'-bis(diphosphate) 3'-diphosphatase: rsh.
  GDP <=> GTP. GTP + Pyruvate <=> GDP + Phosphoenolpyruvate (R00430, EC 2.7.1.40). Catalysed by pyruvate kinase: ttuE.
  Guanine <=> GMP. GMP + Diphosphate <=> Guanine + 5-Phospho-alpha-D-ribose 1-diphosphate (R01229, EC 2.4.2.22, 2.4.2.8). Catalysed by hypoxanthine phosphoribosyltransferase: hpt (LOKVESSMR4R_01534); xanthine phosphoribosyltransferase: gpt (LOKVESSMR4R_01258).
  Xanthine <=> Xanthosine 5'-phosphate. Xanthosine 5'-phosphate + Diphosphate <=> Xanthine + 5-Phospho-alpha-D-ribose 1-diphosphate (R02142, EC 2.4.2.22, 2.4.2.8). Catalysed by hypoxanthine phosphoribosyltransferase: hpt; xanthine phosphoribosyltransferase: gpt.
  Xanthosine 5'-phosphate <=> Xanthosine. Xanthosine 5'-phosphate + H2O <=> Xanthosine + Orthophosphate (R02719, EC 3.1.3.5). Catalysed by 5'/3'-nucleotidase: surE; 5'-nucleotidase / UDP-sugar diphosphatase: yfkN.
  Xanthosine <=> Xanthine. Xanthosine + Orthophosphate <=> Xanthine + alpha-D-Ribose 1-phosphate (R02297, EC 2.4.2.1). Catalysed by purine-nucleoside phosphorylase: punA; purine-nucleoside phosphorylase: deoD.
  dGTP <=> dGMP. dGTP + H2O <=> dGMP + Diphosphate (R01855, EC 3.6.1.-). Catalysed by XTP/dITP diphosphohydrolase: LOKVESSMR4R_03568.
  dGTP <=> Deoxyguanosine. dGTP + H2O <=> Deoxyguanosine + Triphosphate (R01856, EC 3.1.5.1). Catalysed by dGTPase: dgt (LOKVESSMR4R_01654).
  Deoxyguanosine <=> dGMP. dGMP + H2O <=> Deoxyguanosine + Orthophosphate (R01968, EC 3.1.3.5, 3.1.3.89). Catalysed by 5'/3'-nucleotidase: surE; 5'-nucleotidase: LOKVESSMR4R_03493; 5'-nucleotidase / UDP-sugar diphosphatase: yfkN.
  Deoxyguanosine <=> Guanine. Deoxyguanosine + Orthophosphate <=> Guanine + 2-Deoxy-D-ribose 1-phosphate (R01969, EC 2.4.2.1). Catalysed by purine-nucleoside phosphorylase: punA; purine-nucleoside phosphorylase: deoD.
  Tetrahydrofolate <=> 10-Formyltetrahydrofolate. 10-Formyltetrahydrofolate + H2O <=> Formate + Tetrahydrofolate (R00944, EC 3.5.1.10). Catalysed by formyltetrahydrofolate deformylase: purU (LOKVESSMR4R_01094), purU (LOKVESSMR4R_02655).
  Folinic acid <=> 5,10-Methenyltetrahydrofolate. ATP + Folinic acid + H+ <=> ADP + Orthophosphate + 5,10-Methenyltetrahydrofolate (R02301, EC 6.3.3.2). Catalysed by 5-formyltetrahydrofolate cyclo-ligase: LOKVESSMR4R_01105, LOKVESSMR4R_02148.
  Tetrahydrofolate <=> 10-Formyltetrahydrofolate. L-Methionyl-tRNA + 10-Formyltetrahydrofolate <=> Tetrahydrofolate + N-Formylmethionyl-tRNA (R03940, EC 2.1.2.9). Catalysed by methionyl-tRNA formyltransferase: fmt (LOKVESSMR4R_00344).
  Tetrahydrofolate <=> 5,10-Methenyltetrahydrofolate. 5'-Phosphoribosylglycinamide + 5,10-Methenyltetrahydrofolate + H2O <=> 5'-Phosphoribosyl-N-formylglycinamide + Tetrahydrofolate (R04326, EC 2.1.2.2). Catalysed by phosphoribosylglycinamide formyltransferase 1: purN.
  L-Methionine <=> Methanethiol. O-Acetyl-L-homoserine + Methanethiol <=> L-Methionine + Acetate (R00651, EC 2.5.1.49). Catalysed by O-acetylhomoserine (thiol)-lyase: mgl (LOKVESSMR4R_00931).
  Thiosulfate <=> Sulfite. Thiosulfate + Cyanide ion <=> Sulfite + Thiocyanate (R01931, EC 2.8.1.1). Catalysed by thiosulfate/3-mercaptopyruvate sulfurtransferase: sseA, rhdA.
  AMP <=> Adenine. AMP + H2O <=> Adenine + D-Ribose 5-phosphate (R00182, EC 3.2.2.4). Catalysed by AMP nucleosidase: amn (LOKVESSMR4R_03626).
  Adenosine <=> Adenine. Adenosine + Orthophosphate <=> Adenine + alpha-D-Ribose 1-phosphate (R01561, EC 2.4.2.1). Catalysed by purine-nucleoside phosphorylase: punA; purine-nucleoside phosphorylase: deoD; purine-nucleoside/S-methyl-5'-thioadenosine phosphorylase / adenosine deaminase: yfiH.
  AMP <=> Adenine. AMP + Diphosphate <=> Adenine + 5-Phospho-alpha-D-ribose 1-diphosphate (R00190, EC 2.4.2.7). Catalysed by adenine phosphoribosyltransferase: apt (LOKVESSMR4R_00703).
  ATP <=> AMP. ATP + H2O <=> AMP + Diphosphate (R00087, EC 3.6.1.9). Catalysed by nucleoside triphosphate diphosphatase: mazG.
  dATP <=> dADP. dATP + Pyruvate <=> dADP + Phosphoenolpyruvate (R01138, EC 2.7.1.40). Catalysed by pyruvate kinase: ttuE.
  dADP <=> dAMP. ATP + dAMP <=> ADP + dADP (R01547, EC 2.7.4.3). Catalysed by adenylate kinase: adk.
  dAMP <=> Deoxyadenosine. dAMP + H2O <=> Deoxyadenosine + Orthophosphate (R02088, EC 3.1.3.5, 3.1.3.89). Catalysed by 5'/3'-nucleotidase: surE; 5'-nucleotidase: LOKVESSMR4R_03493; 5'-nucleotidase / UDP-sugar diphosphatase: yfkN.
  Deoxyadenosine <=> Deoxyinosine. Deoxyadenosine + H2O <=> Deoxyinosine + Ammonia (R02556, EC 3.5.4.4). Catalysed by adenosine deaminase: add2.
  Deoxyadenosine <=> Adenine. Deoxyadenosine + Orthophosphate <=> Adenine + 2-Deoxy-D-ribose 1-phosphate (R02557, EC 2.4.2.1). Catalysed by purine-nucleoside phosphorylase: punA; purine-nucleoside phosphorylase: deoD.
  Sulfite <=> Sulfate. Sulfite + Quinone + H2O <=> Sulfate + Hydroquinone (R11487, EC 1.8.5.6). Catalysed by sulfite dehydrogenase (quinone) subunit SoeA: ttrA (LOKVESSMR4R_02323); sulfite dehydrogenase (quinone) subunit SoeB: ttrB (LOKVESSMR4R_02325); sulfite dehydrogenase (quinone) subunit SoeC: LOKVESSMR4R_02326.
  Methanethiol <=> Dimethyl sulfide. S-Adenosyl-L-methionine + Methanethiol <=> S-Adenosyl-L-homocysteine + Dimethyl sulfide (R11546, EC 2.1.1.334). Catalysed by methanethiol S-methyltransferase: LOKVESSMR4R_02996.
  L-Methionine <=> L-Methionine S-oxide. L-Methionine + Thioredoxin disulfide + H2O <=> L-Methionine S-oxide + Thioredoxin (R02025, EC 1.8.4.14). Catalysed by L-methionine (R)-S-oxide reductase: msrC (LOKVESSMR4R_00301).
  Cob(I)yrinate a,c diamide <=> Adenosyl cobyrinate a,c diamide. Cob(I)yrinate a,c diamide + ATP <=> Adenosyl cobyrinate a,c diamide + Triphosphate (R05220, EC 2.5.1.17). Catalysed by cob(I)alamin adenosyltransferase: yvqK; cob(I)alamin adenosyltransferase: cobO.
  Phytyl diphosphate <=> Geranylgeranyl diphosphate. Geranylgeranyl diphosphate + 3 H+ + 3 NADPH <=> Phytyl diphosphate + 3 NADP+ (R02063, EC 1.3.1.83). Catalysed by geranylgeranyl diphosphate/geranylgeranyl-bacteriochlorophyllide a reductase: LOKVESSMR4R_03330.
  1-(5'-Phosphoribosyl)-5-amino-4-imidazolecarboxamide <=> 5-Amino-4-imidazolecarboxyamide. 1-(5'-Phosphoribosyl)-5-amino-4-imidazolecarboxamide + Diphosphate <=> 5-Amino-4-imidazolecarboxyamide + 5-Phospho-alpha-D-ribose 1-diphosphate (R04378, EC 2.4.2.7). Catalysed by adenine phosphoribosyltransferase: apt.
  Hypoxanthine <=> Adenine. Adenine + H2O <=> Hypoxanthine + Ammonia (R01244, EC 3.5.4.2). Catalysed by adenine deaminase: adeC (LOKVESSMR4R_03625).
  Hypoxanthine <=> Deoxyinosine. Deoxyinosine + Orthophosphate <=> Hypoxanthine + 2-Deoxy-D-ribose 1-phosphate (R02748, EC 2.4.2.1). Catalysed by purine-nucleoside phosphorylase: punA; purine-nucleoside phosphorylase: deoD.
  IMP <=> Hypoxanthine. IMP + Diphosphate <=> Hypoxanthine + 5-Phospho-alpha-D-ribose 1-diphosphate (R01132, EC 2.4.2.8). Catalysed by hypoxanthine phosphoribosyltransferase: hpt.
  all-trans-Neurosporene <=> Chloroxanthin. all-trans-Neurosporene + H2O <=> Chloroxanthin (R07532, EC 4.2.1.131). Catalysed by carotenoid 1,2-hydratase: crtC.
  Chloroxanthin <=> 3,4-Dihydrospheroidene. Chloroxanthin + S-Adenosyl-L-methionine <=> 3,4-Dihydrospheroidene + S-Adenosyl-L-homocysteine (R07533, EC 2.1.1.210). Catalysed by demethylspheroidene O-methyltransferase: crtF.
  Chloroxanthin <=> Demethylspheroidene (R07534, EC 1.3.99.27). Catalysed by 1-hydroxycarotenoid 3,4-desaturase: crtD.
  Demethylspheroidene <=> Spheroidene. Demethylspheroidene + S-Adenosyl-L-methionine <=> Spheroidene + S-Adenosyl-L-homocysteine (R07535, EC 2.1.1.210). Catalysed by demethylspheroidene O-methyltransferase: crtF.
  Spheroidene <=> Hydroxyspheroidene. Spheroidene + H2O <=> Hydroxyspheroidene (R07536, EC 4.2.1.131). Catalysed by carotenoid 1,2-hydratase: crtC.
  Hydroxyspheroidene <=> Hydroxyspheroidenone. Hydroxyspheroidene + 2 Oxygen + 4 Reduced ferredoxin + 4 H+ <=> Hydroxyspheroidenone + 3 H2O + 4 Oxidized ferredoxin (R07538, EC 1.14.15.9). Catalysed by spheroidene monooxygenase: crtA (LOKVESSMR4R_03621).
  Spheroidene <=> Spheroidenone. Spheroidene + 2 Oxygen + 4 Reduced ferredoxin + 4 H+ <=> Spheroidenone + 3 H2O + 4 Oxidized ferredoxin (R07537, EC 1.14.15.9). Catalysed by spheroidene monooxygenase: crtA.
  Spheroidenone <=> Hydroxyspheroidenone. Spheroidenone + H2O <=> Hydroxyspheroidenone (R07539, EC 4.2.1.131). Catalysed by carotenoid 1,2-hydratase: crtC.
  Dimethylallyl diphosphate <=> tRNA containing 6-isopentenyladenosine. Dimethylallyl diphosphate + tRNA adenine <=> Diphosphate + tRNA containing 6-isopentenyladenosine (R01122, EC 2.5.1.75). Catalysed by tRNA dimethylallyltransferase: miaA (LOKVESSMR4R_01398).
  alpha-D-Glucose <=> D-Fructose (R00878, EC 5.3.1.5). Catalysed by xylose isomerase: xylA (LOKVESSMR4R_01997).
  D-Fructose <=> D-Fructose 6-phosphate. ATP + D-Fructose <=> ADP + D-Fructose 6-phosphate (R00760, EC 2.7.1.4). Catalysed by fructokinase: scrK (LOKVESSMR4R_02174).
  D-Fructose 1-phosphate <=> Glycerone phosphate. D-Fructose 1-phosphate <=> Glycerone phosphate + D-Glyceraldehyde (R02568, EC 4.1.2.13). Catalysed by fructose-bisphosphate aldolase, class II: fba; fructose-bisphosphate aldolase, class I: fbaB.
  D-Mannose <=> D-Mannose 6-phosphate. Protein N(pi)-phospho-L-histidine + D-Mannose <=> Protein histidine + D-Mannose 6-phosphate (R02630, EC 2.7.1.191). Catalysed by mannose PTS system EIIA component: manX (LOKVESSMR4R_00207).
  alpha-D-Glucose <=> beta-D-Glucose (R01602, EC 5.1.3.3). Catalysed by aldose 1-epimerase: mro.
  beta-D-Glucose <=> beta-D-Glucose 6-phosphate. ATP + beta-D-Glucose <=> ADP + beta-D-Glucose 6-phosphate (R01600, EC 2.7.1.2). Catalysed by glucokinase: glk.
  CTP <=> CMP. CTP + H2O <=> CMP + Diphosphate (R00515, EC 3.6.1.9, 3.6.1.-). Catalysed by nucleoside triphosphate diphosphatase: mazG; nucleoside triphosphate pyrophosphatase: yhdE (LOKVESSMR4R_00879), yceF (LOKVESSMR4R_03577).
  CMP <=> Cytidine. CMP + H2O <=> Cytidine + Orthophosphate (R00511, EC 3.1.3.5). Catalysed by 5'/3'-nucleotidase: surE; 5'-nucleotidase / UDP-sugar diphosphatase: yfkN.
  Cytidine <=> Uridine. Cytidine + H2O <=> Uridine + Ammonia (R01878, EC 3.5.4.5). Catalysed by cytidine deaminase: cdd (LOKVESSMR4R_00500).
  Uracil <=> Pseudouridine 5'-phosphate. Uracil + D-Ribose 5-phosphate <=> Pseudouridine 5'-phosphate + H2O (R01055, EC 4.2.1.70). Catalysed by pseudouridylate synthase: psuG (LOKVESSMR4R_01494).
  CDP <=> CMP. ATP + CMP <=> ADP + CDP (R00512, EC 2.7.4.25). Catalysed by CMP/dCMP kinase: cmk (LOKVESSMR4R_02217).
  dCTP <=> dUTP. dCTP + H2O <=> dUTP + Ammonia (R02325, EC 3.5.4.13). Catalysed by dCTP deaminase: LOKVESSMR4R_01647.
  dUDP <=> dUMP. ATP + dUMP <=> ADP + dUDP (R02098, EC 2.7.4.9). Catalysed by dTMP kinase: tmk.
  D-Lysine <=> 6-Amino-2-oxohexanoate. D-Lysine + 2-Oxo acid <=> 6-Amino-2-oxohexanoate + D-Amino acid (R02851, EC 2.6.1.21). Catalysed by D-alanine transaminase: dat.
  L-Serine <=> Dehydroalanine. L-Serine <=> Dehydroalanine + H2O (R00590, EC 4.3.1.17). Catalysed by L-serine dehydratase: tdcG, sdaA.
  L-Serine <=> 5,10-Methylenetetrahydromethanopterin. L-Serine + 5,6,7,8-Tetrahydromethanopterin <=> 5,10-Methylenetetrahydromethanopterin + Glycine + H2O (R09099, EC 2.1.2.1). Catalysed by glycine hydroxymethyltransferase: glyA2.
  N-Acetyl-D-glucosamine <=> N-Acetyl-alpha-D-glucosamine 1-phosphate. N-Acetyl-D-glucosamine + ATP <=> N-Acetyl-alpha-D-glucosamine 1-phosphate + ADP (R08968, EC 2.7.1.162, 2.7.1.-). Catalysed by N-acetylmuramate 1-kinase: LOKVESSMR4R_03595.
  Chitobiose <=> N-Acetyl-D-glucosamine. Chitobiose + H2O <=> 2 N-Acetyl-D-glucosamine (R00022, EC 3.2.1.52). Catalysed by beta-N-acetylhexosaminidase: nagZ (LOKVESSMR4R_01651).
  Uroporphyrinogen I <=> Coproporphyrinogen I. Uroporphyrinogen I <=> Coproporphyrinogen I + 4 CO2 (R04972, EC 4.1.1.37). Catalysed by uroporphyrinogen decarboxylase: hemE.
  Protoporphyrin <=> Magnesium protoporphyrin. ATP + Protoporphyrin + Magnesium cation + H2O <=> ADP + Orthophosphate + Magnesium protoporphyrin + 2 H+ (R03877, EC 6.6.1.1). Catalysed by magnesium chelatase subunit H: cobN (LOKVESSMR4R_03606); magnesium chelatase subunit D: bchD (LOKVESSMR4R_03619); magnesium chelatase subunit I: bchI (LOKVESSMR4R_03620).
  Magnesium protoporphyrin <=> Magnesium protoporphyrin monomethyl ester. S-Adenosyl-L-methionine + Magnesium protoporphyrin <=> S-Adenosyl-L-homocysteine + Magnesium protoporphyrin monomethyl ester (R04237, EC 2.1.1.11). Catalysed by magnesium-protoporphyrin O-methyltransferase: bchM (LOKVESSMR4R_03608).
  Links NADPH + Magnesium protoporphyrin monomethyl ester and NADP+ + Divinylprotochlorophyllide. Magnesium protoporphyrin monomethyl ester + 3 NADPH + 3 H+ + 3 Oxygen <=> Divinylprotochlorophyllide + 3 NADP+ + 5 H2O (R10068, EC 1.14.13.81). Catalysed by magnesium-protoporphyrin IX monomethyl ester (oxidative) cyclase: LOKVESSMR4R_03614.
  Chlorophyllide <=> Chlorophyll a. Chlorophyllide + Phytyl diphosphate <=> Chlorophyll a + Diphosphate (R06284, EC 2.5.1.62). Catalysed by chlorophyll/bacteriochlorophyll a synthase: ubiA (LOKVESSMR4R_03328).
  Protochlorophyllide <=> Chlorophyllide. Chlorophyllide + Oxidized ferredoxin + 2 ADP + 2 Orthophosphate <=> Protochlorophyllide + Reduced ferredoxin + 2 ATP + 2 H2O (R06282, EC 1.3.7.7). Catalysed by light-independent protochlorophyllide reductase subunit L: bchL (LOKVESSMR4R_03607); light-independent protochlorophyllide reductase subunit N: bchN (LOKVESSMR4R_03604); light-independent protochlorophyllide reductase subunit B: bchB (LOKVESSMR4R_03605).
  Heme <=> Heme O. Heme + H2O + trans,trans-Farnesyl diphosphate <=> Heme O + Diphosphate (R07411, EC 2.5.1.141). Catalysed by heme o synthase: ctaB (LOKVESSMR4R_00694).
  Heme O <=> Heme A. Heme O + H2O + 2 Acceptor <=> Heme A + 2 Reduced acceptor (R07412, EC 1.17.99.9). Catalysed by heme a synthase: ctaA (LOKVESSMR4R_01444).
  Hydroxyproline <=> L-1-Pyrroline-3-hydroxy-5-carboxylate. Hydroxyproline + NAD+ <=> L-1-Pyrroline-3-hydroxy-5-carboxylate + NADH + H+ (R03291, EC 1.5.1.2). Catalysed by pyrroline-5-carboxylate reductase: proC.
  Hydroxyproline <=> L-1-Pyrroline-3-hydroxy-5-carboxylate. Hydroxyproline + NADP+ <=> L-1-Pyrroline-3-hydroxy-5-carboxylate + NADPH + H+ (R03293, EC 1.5.1.2). Catalysed by pyrroline-5-carboxylate reductase: proC.
  alpha-D-Ribose 1-phosphate <=> D-Ribose 5-phosphate (R01057, EC 5.4.2.2, 5.4.2.7). Catalysed by phosphoglucomutase: pgm; phosphopentomutase: deoB (LOKVESSMR4R_00502).
  UMP <=> UTP. UTP + H2O <=> UMP + Diphosphate (R00662, EC 3.6.1.9, 3.6.1.-). Catalysed by nucleoside triphosphate diphosphatase: mazG; nucleoside triphosphate pyrophosphatase: yhdE, yceF.
  UMP <=> Uridine. UMP + H2O <=> Uridine + Orthophosphate (R00963, EC 3.1.3.5). Catalysed by 5'/3'-nucleotidase: surE; 5'-nucleotidase / UDP-sugar diphosphatase: yfkN.
  UMP <=> Uracil. UMP + Diphosphate <=> Uracil + 5-Phospho-alpha-D-ribose 1-diphosphate (R00966, EC 2.4.2.9). Catalysed by uracil phosphoribosyltransferase: upp (LOKVESSMR4R_00504).
  Thiamin diphosphate <=> Thiamin monophosphate. Thiamin diphosphate + H2O <=> Thiamin monophosphate + Orthophosphate (R00615, EC 3.6.1.-). Catalysed by ribosome biogenesis GTPase / thiamine phosphate phosphatase: rsgA.
  Thiamin diphosphate <=> Thiamin triphosphate. Thiamin diphosphate + ADP <=> Thiamin triphosphate + AMP (R11319, EC 2.7.4.3). Catalysed by adenylate kinase: adk.
  Inositol 1-phosphate <=> myo-Inositol. Inositol 1-phosphate + H2O <=> myo-Inositol + Orthophosphate (R01185, EC 3.1.3.25). Catalysed by myo-inositol-1(or 4)-monophosphatase: suhB.
  myo-Inositol <=> 2,4,6/3,5-Pentahydroxycyclohexanone. myo-Inositol + NAD+ <=> 2,4,6/3,5-Pentahydroxycyclohexanone + NADH + H+ (R01183, EC 1.1.1.18). Catalysed by myo-inositol 2-dehydrogenase / D-chiro-inositol 1-dehydrogenase: idhA (LOKVESSMR4R_00620).
  2,4,6/3,5-Pentahydroxycyclohexanone <=> 3D-3,5/4-Trihydroxycyclohexane-1,2-dione. 2,4,6/3,5-Pentahydroxycyclohexanone <=> 3D-3,5/4-Trihydroxycyclohexane-1,2-dione + H2O (R02782, EC 4.2.1.44). Catalysed by inosose dehydratase: iolE (LOKVESSMR4R_00614), iolE (LOKVESSMR4R_02606).
  3D-3,5/4-Trihydroxycyclohexane-1,2-dione <=> 5-Deoxy-D-glucuronate. 3D-3,5/4-Trihydroxycyclohexane-1,2-dione + H2O <=> 5-Deoxy-D-glucuronate (R08603, EC 3.7.1.22). Catalysed by 3D-(3,5/4)-trihydroxycyclohexane-1,2-dione acylhydrolase (decyclizing): iolD (LOKVESSMR4R_00616).
  5-Deoxy-D-glucuronate <=> 2-Deoxy-5-keto-D-gluconic acid (R08503, EC 5.3.1.30). Catalysed by 5-deoxy-glucuronate isomerase: iolB (LOKVESSMR4R_00608), iolB (LOKVESSMR4R_00618).
  Menaquinone <=> Menaquinol. Menaquinone + H+ + NADH <=> Menaquinol + NAD+ (R02964, EC 1.6.5.2). Catalysed by NAD(P)H dehydrogenase (quinone): ywrO (LOKVESSMR4R_02867); NAD(P)H dehydrogenase (quinone): qorB (LOKVESSMR4R_01911).
  2-Polyprenyl-6-methoxyphenol <=> 2-Polyprenyl-6-methoxy-1,4-benzoquinone. 2-Polyprenyl-6-methoxyphenol + Oxygen <=> 2-Polyprenyl-6-methoxy-1,4-benzoquinone + H2O (R08773, EC 1.14.13.-). Catalysed by 2-octaprenyl-6-methoxyphenol hydroxylase: ubiF, ubiI.
  2-Polyprenyl-6-methoxy-1,4-benzoquinone <=> 2-Polyprenyl-3-methyl-6-methoxy-1,4-benzoquinone. 2-Polyprenyl-6-methoxy-1,4-benzoquinone + S-Adenosyl-L-methionine <=> 2-Polyprenyl-3-methyl-6-methoxy-1,4-benzoquinone + S-Adenosyl-L-homocysteine (R08774). Catalysed by demethylmenaquinone methyltransferase / 2-methoxy-6-polyprenyl-1,4-benzoquinol methylase: ubiE.
  Links Ubiquinol and Ubiquinone. 2 Ubiquinol + Oxygen + 4 H+ <=> 2 Ubiquinone + 2 H2O + 4 H+ (R11325, EC 7.1.1.7). Catalysed by cytochrome bd ubiquinol oxidase subunit I: appC (LOKVESSMR4R_00759), cydA (LOKVESSMR4R_01844); cytochrome bd ubiquinol oxidase subunit II: appB (LOKVESSMR4R_00758), cydB (LOKVESSMR4R_01843).
  Carboxynorspermidine <=> Norspermidine. Carboxynorspermidine <=> Norspermidine + CO2 (R09082, EC 4.1.1.96). Catalysed by carboxynorspermidine decarboxylase: nspC (LOKVESSMR4R_01076).
  meso-2,6-Diaminoheptanedioate <=> UDP-N-acetylmuramoyl-L-alanyl-gamma-D-glutamyl-meso-2,6-diaminopimelate. ATP + UDP-N-acetylmuramoyl-L-alanyl-D-glutamate + meso-2,6-Diaminoheptanedioate <=> ADP + Orthophosphate + UDP-N-acetylmuramoyl-L-alanyl-gamma-D-glutamyl-meso-2,6-diaminopimelate (R02788, EC 6.3.2.13). Catalysed by UDP-N-acetylmuramoyl-L-alanyl-D-glutamate--2,6-diaminopimelate ligase: murE (LOKVESSMR4R_00995).
  UDP-N-acetylmuramoyl-L-alanyl-gamma-D-glutamyl-meso-2,6-diaminopimelate <=> UDP-N-acetylmuramoyl-L-alanyl-D-glutamyl-6-carboxy-L-lysyl-D-alanyl-D-alanine. ATP + UDP-N-acetylmuramoyl-L-alanyl-gamma-D-glutamyl-meso-2,6-diaminopimelate + D-Alanyl-D-alanine <=> ADP + Orthophosphate + UDP-N-acetylmuramoyl-L-alanyl-D-glutamyl-6-carboxy-L-lysyl-D-alanyl-D-alanine (R04617, EC 6.3.2.10). Catalysed by UDP-N-acetylmuramoyl-tripeptide--D-alanyl-D-alanine ligase: murF (LOKVESSMR4R_00996).
  UDP-N-acetylmuramoyl-L-alanyl-D-glutamyl-6-carboxy-L-lysyl-D-alanyl-D-alanine <=> Undecaprenyl-diphospho-N-acetylmuramoyl-L-alanyl-D-glutamyl-meso-2,6-diaminopimeloyl-D-alanyl-D-alanine. UDP-N-acetylmuramoyl-L-alanyl-D-glutamyl-6-carboxy-L-lysyl-D-alanyl-D-alanine + di-trans,poly-cis-Undecaprenyl phosphate <=> UMP + Undecaprenyl-diphospho-N-acetylmuramoyl-L-alanyl-D-glutamyl-meso-2,6-diaminopimeloyl-D-alanyl-D-alanine (R05630, EC 2.7.8.13). Catalysed by phospho-N-acetylmuramoyl-pentapeptide-transferase: mraY (LOKVESSMR4R_00997).
  Undecaprenyl-diphospho-N-acetylmuramoyl-L-alanyl-D-glutamyl-meso-2,6-diaminopimeloyl-D-alanyl-D-alanine <=> Undecaprenyl-diphospho-N-acetylmuramoyl-(N-acetylglucosamine)-L-alanyl-D-glutamyl-meso-2,6-diaminopimeloyl-D-alanyl-D-alanine. Undecaprenyl-diphospho-N-acetylmuramoyl-L-alanyl-D-glutamyl-meso-2,6-diaminopimeloyl-D-alanyl-D-alanine + UDP-N-acetyl-alpha-D-glucosamine <=> Undecaprenyl-diphospho-N-acetylmuramoyl-(N-acetylglucosamine)-L-alanyl-D-glutamyl-meso-2,6-diaminopimeloyl-D-alanyl-D-alanine + UDP (R05032, EC 2.4.1.227). Catalysed by UDP-N-acetylglucosamine--N-acetylmuramyl-(pentapeptide) pyrophosphoryl-undecaprenol N-acetylglucosamine transferase: murG (LOKVESSMR4R_01002).
  UDP-glucose <=> D-Glucose 1-phosphate. UDP-glucose + H2O <=> UMP + D-Glucose 1-phosphate (R00287, EC 3.6.1.9). Catalysed by nucleoside triphosphate diphosphatase: mazG.
  Sucrose <=> D-Glucose + D-Fructose. Sucrose + H2O <=> D-Fructose + D-Glucose (R00801, EC 3.2.1.20). Catalysed by alpha-glucosidase: malL (LOKVESSMR4R_01301).
  UDP-glucose <=> alpha,alpha'-Trehalose 6-phosphate. UDP-glucose + alpha-D-Glucose 6-phosphate <=> UDP + alpha,alpha'-Trehalose 6-phosphate (R02737, EC 2.4.1.15). Catalysed by trehalose 6-phosphate synthase: otsA (LOKVESSMR4R_00943).
  alpha,alpha'-Trehalose 6-phosphate <=> alpha,alpha-Trehalose. alpha,alpha'-Trehalose 6-phosphate + H2O <=> alpha,alpha-Trehalose + Orthophosphate (R02778, EC 3.1.3.12). Catalysed by trehalose 6-phosphate phosphatase: otsB (LOKVESSMR4R_00942).
  Cellobiose <=> D-Glucose. Cellobiose + H2O <=> 2 D-Glucose (R00306, EC 3.2.1.21). Catalysed by beta-glucosidase: bglA.
